# Benzoate degradation - Lysinibacillus sp. Ag94
KEGG pathway lyq00362
Organism: Lysinibacillus sp. Ag94 (Prokaryotes > Bacteria > Bacilli > Lysinibacillus)
Genes are placed on KEGG's reference pathway by orthology. The organism may not use every step.
Only part of this genome's gene assignments is listed here.
Class: Metabolism > Xenobiotics biodegradation and metabolism

Reactions
3-Oxoadipyl-CoA => Succinyl-CoA + Acetyl-CoA. Succinyl-CoA + Acetyl-CoA <=> CoA + 3-Oxoadipyl-CoA (R00829, EC 2.3.1.16). Catalysed by acetyl-CoA acyltransferase: MY533_18070.
3-Oxopimeloyl-CoA => Glutaryl-CoA. 3-Oxopimeloyl-CoA + CoA <=> Glutaryl-CoA + Acetyl-CoA (R05586, EC 2.3.1.16). Catalysed by acetyl-CoA acyltransferase: MY533_18070.
Crotonoyl-CoA => (S)-3-Hydroxybutanoyl-CoA. (S)-3-Hydroxybutanoyl-CoA <=> Crotonoyl-CoA + H2O (R03026, EC 4.2.1.17). Catalysed by enoyl-CoA hydratase: MY533_16205.
Acetoacetyl-CoA => Acetyl-CoA. 2 Acetyl-CoA <=> CoA + Acetoacetyl-CoA (R00238, EC 2.3.1.16, 2.3.1.9). Catalysed by acetyl-CoA C-acetyltransferase: MY533_01830; acetyl-CoA acyltransferase: MY533_18070.
